# Cardiolipin Biosynthesis CL(a-13:0/i-24:0/a-13:0/a-15:0)[rac] (SMP0492120)

Organism: Homo sapiens
Category: Metabolite Pathway / Metabolic

## Description
Cardiolipin (CL) is an important component of the inner mitochondrial membrane where it constitutes about 20% of the total lipid composition. It is essential for the optimal function of numerous enzymes that are involved in mitochondrial energy metabolism (Wikipedia). Cardiolipin biosynthesis occurs mainly in the mitochondria, but there also exists an alternative synthesis route for CDP-diacylglycerol that takes place in the endoplasmic reticulum. This second route may supplement this pathway. All membrane-localized enzymes are coloured dark green in the image. First, dihydroxyacetone phosphate (or glycerone phosphate) from glycolysis is used by the cytosolic enzyme glycerol-3-phosphate dehydrogenase [NAD(+)] to synthesize sn-glycerol 3-phosphate. Second, the mitochondrial outer membrane enzyme glycerol-3-phosphate acyltransferase esterifies an acyl-group to the sn-1 position of sn-glycerol 3-phosphate to form 1-acyl-sn-glycerol 3-phosphate (lysophosphatidic acid or LPA). Third, the enzyme 1-acyl-sn-glycerol-3-phosphate acyltransferase converts LPA into phosphatidic acid (PA or 1,2-diacyl-sn-glycerol 3-phosphate) by esterifying an acyl-group to the sn-2 position of the glycerol backbone. PA is then transferred to the inner mitochondrial membrane to continue cardiolipin synthesis. Fourth, magnesium-dependent phosphatidate cytidylyltransferase catalyzes the conversion of PA into CDP-diacylglycerol. Fifth, CDP-diacylglycerol--glycerol-3-phosphate 3-phosphatidyltransferase synthesizes phosphatidylglycerophosphate (PGP). Sixth, phosphatidylglycerophosphatase and protein-tyrosine phosphatase dephosphorylates PGP to form phosphatidylglycerol (PG). Last, cardiolipin synthase catalyzes the synthesis of cardiolipin by transferring a phosphatidyl group from a second CDP-diacylglycerol to PG. It requires a divalent metal cation cofactor.

## Proteins
Glycerol-3-phosphate dehydrogenase [NAD(+)], cytoplasmic (GPD1, P21695); 1-Acyl-sn-glycerol-3-phosphate acyltransferase epsilon (AGPAT5, Q9NUQ2); Phosphatidate cytidylyltransferase 2 (CDS2, O95674); CDP-diacylglycerol--glycerol-3-phosphate 3-phosphatidyltransferase, mitochondrial (PGS1, Q32NB8); Phosphatidylglycerophosphatase and protein-tyrosine phosphatase 1 (PTPMT1, Q8WUK0); Cardiolipin synthase (CRLS1, Q9UJA2); Glycerol-3-phosphate acyltransferase

## Genes in the diagram
GPAM

## Metabolites
Anteisotridecanoyl-CoA; CDP-DG(a-13:0/a-15:0); CDP-DG(a-13:0/i-24:0); Coenzyme A; Cytidine monophosphate; Cytidine triphosphate; Dihydroxyacetone phosphate; Glycerol 3-phosphate; Hydrogen Ion; Isotetracosanoyl-CoA; LysoPA(a-13:0/0:0); NAD; NADH; PA(a-13:0/i-24:0); PG(16:0/16:0); PGP(a-13:0/i-24:0); Phosphate; Pyrophosphate; Water

## Reactions among these elements
1. Dihydroxyacetone phosphate + NADH => Glycerol 3-phosphate + NAD; catalyst: Glycerol-3-phosphate dehydrogenase [NAD(+)], cytoplasmic (GPD1)
2. Anteisotridecanoyl-CoA + Glycerol 3-phosphate => Coenzyme A + LysoPA(a-13:0/0:0); catalyst: Glycerol-3-phosphate acyltransferase (GPAM)
3. LysoPA(a-13:0/0:0) + Isotetracosanoyl-CoA => PA(a-13:0/i-24:0) + Coenzyme A; catalyst: 1-Acyl-sn-glycerol-3-phosphate acyltransferase epsilon (AGPAT5)
4. Cytidine triphosphate + PA(a-13:0/i-24:0) => Pyrophosphate + CDP-DG(a-13:0/i-24:0); catalyst: Phosphatidate cytidylyltransferase 2 (CDS2)
5. CDP-DG(a-13:0/i-24:0) + Glycerol 3-phosphate => PGP(a-13:0/i-24:0) + Cytidine monophosphate; catalyst: CDP-diacylglycerol--glycerol-3-phosphate 3-phosphatidyltransferase, mitochondrial (PGS1)

## References
PMID 16678169, PMID 21173190, PMID 22409430, PMID 18238778, PMID 24549054, PMID 7772607, PMID 14702039, PMID 17974005